AGORA2 Mycobacterium abscessus 4S 0726 RA: Sulfur metabolism
Organism: Mycobacterium abscessus 4S 0726 RA
9 reactions and 23 genes.
Reactions are grouped by the subsystem they have in other AGORA2 strains.

1. Adenosine phosphosulfate reductase (Menaquinol) (APSRmq), EC 1.8.4.8
   Menaquinol 8 + Phosphoadenosine phosphosulfate => 2 H+ + Menaquinone 8 + adenosine 3,5-bismonophosphate(4-) + Sulfite  (cytoplasm)
   Genes: 1001726.3.1478_12.peg

2. AMP,sulfite:(FAD) oxidoreductase (AMPSO3OX), EC 1.8.99.2
   AMP + FAD + 2 H+ + Sulfite <=> 5-adenylyl sulfate(2-) + FADH2  (cytoplasm)
   Genes: HJ85_RS13875 and HJ85_RS13855
   MetaNetX MNXR85785

3. Sulfite reductase (ferredoxin) (FXXRDO), EC 1.8.7.1
   3 Oxidized ferredoxin + 3 H2O + Hydrogen sulfide <=> 3 Reduced ferredoxin + 2 H+ + Sulfite  (cytoplasm)
   Genes: HJ85_RS15810
   MetaNetX MNXR84814

4. sulfite reductase (NADPH2) (SULRi), EC 1.8.1.2
   5 H+ + 3 NADPH + Sulfite => 3 H2O + Hydrogen sulfide + 3 NADP+  (cytoplasm)
   Genes: 1001726.3.1479_16.peg or 1001726.3.2078_15.peg or 1001726.3.2124_15.peg or 1001726.3.2130_15.peg

5. Sulfate adenyltransferase (SADT2), EC 2.7.7.4
   ATP + GTP + H2O + sulfate => 5-adenylyl sulfate(2-) + GDP + phosphate + Diphosphate  (cytoplasm)
   Genes: (HJ85_RS16390 or HJ85_RS04165 or HJ85_RS15825) and (HJ85_RS15820 or HJ85_RS04170 or HJ85_RS16385)
   MetaNetX MNXR69878

6. Taurine dioxygenase (TAUDO), EC 1.14.11.17
   2-Oxoglutarate + O2 + Taurine => Aminoacetaldehyde + CO2 + H+ + Sulfite + Succinate  (cytoplasm)
   Genes: HJ85_RS00115 or HJ85_RS03850
   MetaNetX MNXR69939

7. FMN-dependent monooxygenase taurine (TFMO2)
   Reduced FMN + O2 + Taurine => Aminoacetaldehyde + FMN + H2O + H+ + Sulfite  (cytoplasm)
   Genes: HJ85_RS20515
   MetaNetX MNXR82821

8. AMP,sulfite:thioredoxin-disulfide oxidoreductase(adenosine-5-phosphosulfate-forming) (PAAMOR), EC 1.8.4.10
   H2O + Phosphoadenosine phosphosulfate + Reduced thioredoxin => AMP + 2 H+ + phosphate + Sulfite + Oxidized thioredoxin  (cytoplasm)
   Genes: HJ85_RS15815 and HJ85_RS15815
   MetaNetX MNXR81713

9. Thioredoxin reductase (EC 1.8.1.9) (TRDRr)
   H+ + NADPH + Oxidized thioredoxin <=> NADP+ + Reduced thioredoxin  (cytoplasm)
   Genes: HJ85_RS00725 or HJ85_RS09405 or HJ85_RS00590 or HJ85_RS09410 or HJ85_RS00720
   MetaNetX MNXR84310

Genes: HJ85_RS13875, HJ85_RS13855, 1001726.3.1478_12.peg, HJ85_RS15810, HJ85_RS15815, HJ85_RS16390, HJ85_RS04165, HJ85_RS15825, HJ85_RS15820, HJ85_RS04170, HJ85_RS16385, 1001726.3.1479_16.peg, 1001726.3.2078_15.peg, 1001726.3.2124_15.peg, 1001726.3.2130_15.peg, HJ85_RS00115, HJ85_RS03850, HJ85_RS20515, HJ85_RS00725, HJ85_RS09405, HJ85_RS00590, HJ85_RS09410, HJ85_RS00720